AGORA 1.03 Kocuria rhizophila DC2201: Terpenoid backbone biosynthesis
Organism: Kocuria rhizophila DC2201
18 reactions and 9 genes.

1. 1-deoxy-D-xylulose 5-phosphate synthase, EC 2.2.1.7
   Glyceraldehyde 3-phosphate + proton + pyruvate -> carbon dioxide + 1-deoxy-D-xylulose 5-phosphate  (cytosol)
   Genes: 378753.3.peg.1387

2. 1-deoxy-D-xylulose reductoisomerase, reversible
   1-deoxy-D-xylulose 5-phosphate + proton + Nicotinamide adenine dinucleotide phosphate - reduced <-> 2-C-methyl-D-erythritol 4-phosphate + Nicotinamide adenine dinucleotide phosphate  (cytosol)
   Genes: g.1142.peg.361

3. 2-C-methyl-D-erythritol 4-phosphate cytidylyltransferase, EC 2.7.7.60
   2-C-methyl-D-erythritol 4-phosphate + CTP + proton -> 4-(cytidine 5-diphospho)-2-C-methyl-D-erythritol + Diphosphate  (cytosol)
   Genes: g.1142.peg.519

4. 4-(cytidine 5-diphospho)-2-C-methyl-D-erythritol kinase, EC 2.7.1.148
   4-(cytidine 5-diphospho)-2-C-methyl-D-erythritol + ATP -> 2-phospho-4-(cytidine 5-diphospho)-2-C-methyl-D-erythritol + ADP + proton  (cytosol)
   Genes: g.1142.peg.461

5. 2-C-methyl-D-erythritol 2,4-cyclodiphosphate synthase, EC 4.6.1.12
   2-phospho-4-(cytidine 5-diphospho)-2-C-methyl-D-erythritol -> 2-C-methyl-D-erythritol 2,4-cyclodiphosphate + CMP  (cytosol)
   Genes: g.1142.peg.392

6. 2C-methyl-D-erythritol 2,4 cyclodiphosphate dehydratase
   2-C-methyl-D-erythritol 2,4-cyclodiphosphate + Nicotinamide adenine dinucleotide - reduced -> 1-hydroxy-2-methyl-2-(E)-butenyl 4-diphosphate + Water + Nicotinamide adenine dinucleotide  (cytosol)
   Genes: g.1142.peg.921

7. 1-hydroxy-2-methyl-2-(E)-butenyl 4-diphosphate reductase (dmpp), EC 1.17.1.2
   1-hydroxy-2-methyl-2-(E)-butenyl 4-diphosphate + proton + Nicotinamide adenine dinucleotide - reduced -> Dimethylallyl diphosphate + Water + Nicotinamide adenine dinucleotide  (cytosol)
   Genes: g.1142.peg.2159

8. 4-hydroxy-3-methylbut-2-enyl diphosphate reductase (NADP), reversible
   1-hydroxy-2-methyl-2-(E)-butenyl 4-diphosphate + proton + Nicotinamide adenine dinucleotide phosphate - reduced <-> Dimethylallyl diphosphate + Water + Nicotinamide adenine dinucleotide phosphate  (cytosol)
   Genes: g.1142.peg.2159

9. 1-hydroxy-2-methyl-2-(E)-butenyl 4-diphosphate reductase (ipdp), EC 1.17.1.2
   1-hydroxy-2-methyl-2-(E)-butenyl 4-diphosphate + proton + Nicotinamide adenine dinucleotide - reduced -> Water + Isopentenyl diphosphate + Nicotinamide adenine dinucleotide  (cytosol)
   Genes: g.1142.peg.2159

10. geranylgeranyltranstransferase, EC 2.5.1.81
   2-trans,6-trans,10-trans-geranylgeranyl diphosphate(3-) + Isopentenyl diphosphate -> all-trans-Pentaprenyl diphosphate + Diphosphate  (cytosol)
   Genes: g.1142.peg.1676

11. trans-pentaprenyltranstransferase, EC 2.5.1.-
   Isopentenyl diphosphate + all-trans-Pentaprenyl diphosphate -> all-trans-Hexaprenyl diphosphate + Diphosphate  (cytosol)
   Genes: g.1142.peg.1676

12. trans-hexaprenyltranstransferase, EC 2.5.1.-
   all-trans-Hexaprenyl diphosphate + Isopentenyl diphosphate -> all-trans-Heptaprenyl diphosphate + Diphosphate  (cytosol)
   Genes: g.1142.peg.1676

13. all-trans-Heptaprenyltransferase
   all-trans-Heptaprenyl diphosphate + Isopentenyl diphosphate -> all-trans-Octaprenyl diphosphate + Diphosphate  (cytosol)
   Genes: g.1142.peg.1676

14. All-trans-Octaprenyltransferase
   Isopentenyl diphosphate + all-trans-Octaprenyl diphosphate -> all-trans-Nonaprenyl diphosphate; solanesyl diphosphate + Diphosphate  (cytosol)
   Genes: g.1142.peg.1676

15. isopentenyl-diphosphateNAD(P)+ oxidoreductase
   1-hydroxy-2-methyl-2-(E)-butenyl 4-diphosphate + proton + Nicotinamide adenine dinucleotide phosphate - reduced -> Water + Isopentenyl diphosphate + Nicotinamide adenine dinucleotide phosphate  (cytosol)
   Genes: g.1142.peg.2159

16. geranylgeranyltransferase
   2 2-trans,6-trans,10-trans-geranylgeranyl diphosphate(3-) <-> Prephytoene diphosphate + Diphosphate  (cytosol)
   Genes: g.1142.peg.1194

17. geranylgeranyltransferase
   Prephytoene diphosphate <-> Phytoene + Diphosphate  (cytosol)
   Genes: g.1142.peg.1194

18. geranylgeranyltransferase
   Prephytoene diphosphate <-> 15-cis-Phytoene + Diphosphate  (cytosol)
   Genes: g.1142.peg.1194

Genes: g.1142.peg.461, g.1142.peg.2159, g.1142.peg.361, 378753.3.peg.1387, g.1142.peg.1194, g.1142.peg.1676, g.1142.peg.921, g.1142.peg.392, g.1142.peg.519